Reactions with no subsystem in Chlamydia trachomatis D/SotonD1 (part 1 of 3)
Subsystem of Path2Models BMID000000142166, a genome-scale metabolic model of Chlamydia trachomatis D/SotonD1. It holds 364 reactions and 152 genes.

1. 3-methyl-2-oxobutanoate:[dihydrolipoyllysine-residue (2-methylpropanoyl)transferase] lipoyllysine 2-oxidoreductase (decarboxylating, acceptor-2-methylpropanoylating), EC 1.2.4.4
   H(+) + 3-methyl-2-oxobutanoate + Enzyme N6-(lipoyl)lysine <-> CO(2) + [Dihydrolipoyllysine-residue (2-methylpropanoyl)transferase] S-(2-methylpropanoyl)dihydrolipoyllysine  (intracellular)
   Genes: SOTOND1_00359

2. (S)-3-Methyl-2-oxopentanoate:[dihydrolipoyllysine-residue (2-methylpropanoyl)transferase] lipoyllysine 2-oxidoreductase (decarboxylating, acceptor-2-methylpropanoylating), EC 1.2.4.4
   H(+) + (S)-3-methyl-2-oxovalerate + Enzyme N6-(lipoyl)lysine <-> CO(2) + [Dihydrolipoyllysine-residue (2-methylpropanoyl)transferase] S-(2-methylbutanoyl)dihydrolipoyllysine  (intracellular)
   Genes: SOTOND1_00359

3. 4-methyl-2-oxopentanoate:[dihydrolipoyllysine-residue (2-methylpropanoyl)transferase] lipoyllysine 2-oxidoreductase (decarboxylating, acceptor-2-methylpropanoylating), EC 1.2.4.4
   H(+) + 4-methyl-2-oxopentanoate + Enzyme N6-(lipoyl)lysine <-> CO(2) + [Dihydrolipoyllysine-residue (2-methylpropanoyl)transferase] S-(3-methylbutanoyl)dihydrolipoyllysine  (intracellular)
   Genes: SOTOND1_00359

4. pyruvate:NAD+ 2-oxidoreductase (CoA-acetylating), EC 1.2.1.-, 1.2.1.51, 1.2.4.1, 1.8.1.4, 2.3.1.12
   CoA + pyruvate + NAD(+) <-> NADH(2-) + CO(2) + acetyl-CoA(4-)  (intracellular)
   Genes: SOTOND1_00255 or SOTOND1_00256 or SOTOND1_00257 or SOTOND1_00592 or MetaCyc_GJU4_259_MONOMER or MetaCyc_GJU4_260_MONOMER or MetaCyc_GJU4_261_MONOMER

5. Acetyl-CoA:carbon-dioxide ligase (ADP-forming), EC 6.4.1.2
   acetyl-CoA(4-) + Carboxybiotin-carboxyl-carrier protein <-> malonyl-CoA(5-) + Holo-[carboxylase]  (intracellular)
   Genes: SOTOND1_00125 or SOTOND1_00126 or SOTOND1_00275 or SOTOND1_00304

6. biotin-carboxyl-carrier-protein:carbon-dioxide ligase (ADP-forming), EC 6.3.4.14
   ATP + bicarbonate + Holo-[carboxylase] <-> Carboxybiotin-carboxyl-carrier protein + ADP + phosphate  (intracellular)
   Genes: SOTOND1_00126 or SOTOND1_00125 or SOTOND1_00275 or SOTOND1_00304

7. MNXR61852_i, EC 6.4.1.2
   H(+) + ADP + phosphate + malonyl-CoA <-> acetyl-CoA(4-) + ATP + bicarbonate  (intracellular)
   Genes: MetaCyc_GJU4_127_MONOMER or MetaCyc_GJU4_279_MONOMER or MetaCyc_GJU4_307_MONOMER

8. MNXR6776_i, EC 4.1.1.31
   oxaloacetate + phosphate <-> bicarbonate + phosphoenolpyruvate  (intracellular)

9. MNXR20175_i, EC 6.3.4.14
   H(+) + a carboxylated-biotinylated [BCCP dimer] + ADP + phosphate <-> ATP + bicarbonate + a biotinylated [BCCP dimer]  (intracellular)
   Genes: MetaCyc_GJU4_128_MONOMER

10. MNXR22800_i
   2 a biotinylated [BCCP monomer] <-> a biotinylated [BCCP dimer]  (intracellular)

11. MNXR63875_i, EC 6.4.1.2
   a biotinylated [BCCP dimer] + malonyl-CoA <-> a carboxylated-biotinylated [BCCP dimer] + acetyl-CoA(4-)  (intracellular)
   Genes: MetaCyc_GJU4_279_MONOMER or MetaCyc_GJU4_307_MONOMER

12. MNXR61943_i, EC 2.3.1.85
   H(+) + acetyl-CoA(4-) + NADPH + malonyl-CoA <-> CoA + CO(2) + oleate + NADP(+)  (intracellular)
   Genes: MetaCyc_GJU4_863_MONOMER

13. 2-Oxoglutarate dehydrogenase complex, EC 1.2.1.52, 1.2.4.2, 1.8.1.4, 2.3.1.61
   CoA + 2-oxoglutarate + NAD(+) <-> NADH(2-) + CO(2) + succinyl-CoA(5-)  (intracellular)
   Genes: SOTOND1_00057 or SOTOND1_00058 or SOTOND1_00422 or SOTOND1_00592

14. 2-oxoglutarate:[dihydrolipoyllysine-residue succinyltransferase]-lipoyllysine 2-oxidoreductase (decarboxylating, acceptor-succinylating), EC 1.2.4.2
   2 H(+) + 2-oxoglutarate + Enzyme N6-(lipoyl)lysine <-> CO(2) + [Dihydrolipoyllysine-residue succinyltransferase] S-succinyldihydrolipoyllysine  (intracellular)
   Genes: SOTOND1_00057 or SOTOND1_00058 or SOTOND1_00422 or SOTOND1_00592

15. MNXR63219_i
   H(+) + a 2(R)-hydroperoxy fatty acid <-> CO(2) + H2O + fatty aldehyde  (intracellular)

16. pyruvate carboxy-lyase (acetaldehyde-forming), EC 4.1.1.1, 4.1.1.7, 4.1.1.72, 4.1.1.74, 4.1.1.82
   H(+) + pyruvate <-> CO(2) + acetaldehyde  (intracellular)
   Genes: MetaCyc_GJU4_89_MONOMER

17. MNXR63891_i, EC 4.1.2.5
   2-amino-3-hydroxybutanoic acid <-> glycine + acetaldehyde  (intracellular)
   Genes: MetaCyc_GJU4_458_MONOMER

18. MNXR22261_i, EC 1.4.3.19
   H(+) + 2-iminoacetate + hydrogen peroxide <-> glycine + dioxygen  (intracellular)

19. MNXR20389_i, EC 1.4.4.2
   glycine + a [glycine-cleavage complex H protein] N6-lipoyl-L-lysine <-> a [glycine-cleavage complex H protein] N6-aminomethyldihydrolipoyl-L-lysine + CO(2)  (intracellular)

20. MNXR20390_i, EC 2.1.2.10
   a [glycine-cleavage complex H protein] N6-aminomethyldihydrolipoyl-L-lysine + (6S)-5,6,7,8-tetrahydrofolate <-> a [glycine-cleavage complex H protein] N6-dihydrolipoyl-L-lysine + NH4(+) + (6R)-5,10-methylenetetrahydrofolate  (intracellular)

21. MNXR23378_i, EC 1.8.1.4
   H(+) + NADH(2-) + a [glycine-cleavage complex H protein] N6-lipoyl-L-lysine <-> a [glycine-cleavage complex H protein] N6-dihydrolipoyl-L-lysine + NAD(+)  (intracellular)
   Genes: MetaCyc_GJU4_588_MONOMER

22. MNXR22552_i, EC 1.1.1.-
   NADH(2-) + CO(2) + D-ribulose 5-phosphate(2-) <-> 6-phosphonatooxy-D-gluconate + NAD(+)  (intracellular)

23. MNXR61625_i
   CoA + 2-oxoglutarate + NAD(+) <-> NADH(2-) + CO(2) + succinyl-CoA  (intracellular)
   Genes: MetaCyc_GJU4_57_MONOMER

24. MNXR64187_i, EC 6.2.1.5
   ADP + phosphate + succinyl-CoA <-> CoA + succinate(2-) + ATP  (intracellular)
   Genes: MetaCyc_GJU4_874_MONOMER or MetaCyc_GJU4_875_MONOMER

25. succinate:acceptor oxidoreductase, EC 1.3.99.1
   AH2 + fumarate(2-) <-> succinate(2-) + an oxidized electron acceptor  (intracellular)
   Genes: SOTOND1_00626 or SOTOND1_00627 or SOTOND1_00629

26. MNXR57578_i, EC 4.1.99.19
   2 H(+) + 2-iminoacetate + 5'-deoxyadenosine + L-methionine zwitterion + 4-methylphenol + an oxidized electron acceptor <-> S-adenosyl-L-methionine + AH2 + L-tyrosine zwitterion  (intracellular)

27. MNXR62055_i, EC 1.14.-.-
   H2O + 3-demethylubiquinol-8 + an oxidized electron acceptor <-> 5-methoxy-2-methyl-3-octaprenylhydroquinone + AH2 + dioxygen  (intracellular)

28. MNXR36762_i, EC 2.1.1.201
   H(+) + 5-methoxy-2-methyl-3-octaprenylhydroquinone + S-adenosyl-L-homocysteine <-> S-adenosyl-L-methionine + 6-methoxy-2-octaprenylhydroquinone  (intracellular)
   Genes: MetaCyc_GJU4_454_MONOMER

29. MNXR36761_i, EC 1.14.13.-
   H2O + NADP(+) + 6-methoxy-2-octaprenylhydroquinone <-> H(+) + 2-methoxy-6-(all-trans-octaprenyl)phenol + dioxygen + NADPH  (intracellular)

30. MNXR22215_i
   2 Fe(2+) + 2 dioxygen <-> 2 Fe(3+) + 2 superoxide  (intracellular)

31. MNXR62621_i
   H(+) + Fe(2+) + hydrogen peroxide <-> Fe(3+) + H2O + hydroxyl  (intracellular)

32. MNXR62372_i
   H(+) + 8-oxo-dGTP <-> dGTP(3-) + hydroxyl  (intracellular)

33. MNXR62371_i
   H(+) + 8-oxo-GTP <-> GTP + hydroxyl  (intracellular)

34. MNXR24366_i
   H2O + dGTP(3-) + an oxidized flavodoxin <-> a reduced flavodoxin + GTP  (intracellular)

35. RXN-13837
   7-oxoheptanoyl-[acyl-carrier-protein]: + an oxidized flavodoxin + H2O <-> a pimelyl-[acp] + a reduced flavodoxin + H(+)  (intracellular)

36. MNXR37414_i, EC 2.3.1.47
   H(+) + a pimelyl-[acp] + L-alanine zwitterion <-> 8-amino-7-oxononanoic acid zwitterion + CO(2) + holo-[acyl-carrier protein]  (intracellular)
   Genes: MetaCyc_GJU4_826_MONOMER

37. MNXR38093_i, EC 2.3.1.191
   H(+) + UDP-2,3-bis(3-hydroxytetradecanoyl)-D-glucosamine(2-) + holo-[acyl-carrier protein] <-> UDP-3-O-[(3R)-3-hydroxytetradecanoyl]-D-glucosamine(1-) + an (3R)-3-hydroxymyristoyl-[acp]  (intracellular)
   Genes: MetaCyc_GJU4_257_MONOMER

38. MNXR23879_i, EC 4.2.1.59
   H2O + a trans tetradec-2-enoyl-[acp] <-> an (3R)-3-hydroxymyristoyl-[acp]  (intracellular)
   Genes: MetaCyc_GJU4_563_MONOMER or MetaCyc_GJU4_863_MONOMER

39. MNXR23878_i, EC 1.1.1.100
   H(+) + NADPH + a 3-oxo-myristoyl-[acp] <-> NADP(+) + an (3R)-3-hydroxymyristoyl-[acp]  (intracellular)
   Genes: MetaCyc_GJU4_251_MONOMER or MetaCyc_GJU4_863_MONOMER

40. MNXR38095_i, EC 2.3.1.129
   UDP-N-acetyl-alpha-D-glucosamine(2-) + an (3R)-3-hydroxymyristoyl-[acp] <-> UDP-3-O-[(3R)-3-hydroxytetradecanoyl]-N-acetyl-alpha-D-glucosamine + holo-[acyl-carrier protein]  (intracellular)
   Genes: MetaCyc_GJU4_562_MONOMER

41. MNXR37413_i, EC 2.3.1.41
   a 3-oxo-pimelyl-[acp] methyl ester + CO(2) + holo-[acyl-carrier protein] <-> a glutaryl-[acp] methyl ester + a malonyl-[acp]  (intracellular)

42. MNXR21508_i, EC 1.3.1.10
   H(+) + an enoylglutaryl-[acp] methyl ester + NADPH <-> a glutaryl-[acp] methyl ester + NADP(+)  (intracellular)

43. RXN-14014
   (4S)-4-hydroxy-2,3,4,5-tetrahydro-(2S)-dipicolinate + NADPH + H(+) <-> (S)-2,3,4,5-tetrahydrodipicolinate(2-) + NADP(+) + H2O  (intracellular)
   Genes: MetaCyc_GJU4_385_MONOMER

44. MNXR62989_i, EC 1.1.1.100
   H(+) + NADPH + 3-oxo-docosapentaenoyl-CoA <-> NADP(+) + 3-hydroxy-docosapentaenoyl-CoA  (intracellular)
   Genes: MetaCyc_GJU4_251_MONOMER

45. MNXR61944_i, EC 2.3.1.86
   H(+) + NADH(2-) + acetyl-CoA(4-) + NADPH + malonyl-CoA <-> CoA + CO(2) + acyl-CoA + NADP(+) + NAD(+)  (intracellular)
   Genes: MetaCyc_GJU4_863_MONOMER

46. Acyl-CoA hydrolase, EC 3.1.2.18, 3.1.2.19, 3.1.2.20
   H2O + acyl-CoA <-> H(+) + CoA + fatty acid anion  (intracellular)
   Genes: MetaCyc_GJU4_566_MONOMER

47. 2-oxo-acid carboxy-lyase (aldehyde-forming), EC 4.1.1.1
   H(+) + a 2-oxocarboxylate <-> CO(2) + aldehyde  (intracellular)
   Genes: MetaCyc_GJU4_89_MONOMER

48. MNXR62608_i, EC 4.1.1.32
   CO(2) + phosphoenolpyruvate + IDP <-> ITP(3-) + oxaloacetate  (intracellular)
   Genes: MetaCyc_GJU4_751_MONOMER

49. MNXR37177_i, EC 1.1.5.4
   a quinone + (S)-malate <-> a quinol + oxaloacetate  (intracellular)
   Genes: MetaCyc_GJU4_397_MONOMER

50. R09094
   H(+) + formate <-> CO(2) + H2  (intracellular)

51. MNXR61463_i, EC 1.2.4.4
   H(+) + 3-methyl-2-oxobutanoate + an [apo BCAA dehydrogenase E2 protein] N6-lipoyl-L-lysine <-> an [apo BCAA dehydrogenase E2 protein] N6-S-[2-methylpropanoyl]dihydrolipoyl-L-lysine + CO(2)  (intracellular)
   Genes: MetaCyc_GJU4_360_MONOMER

52. MNXR19382_i, EC 2.3.1.168
   isobutyryl-CoA + an [apo BCAA dehydrogenase E2 protein] N6-dihydrolipoyl-L-lysine <-> an [apo BCAA dehydrogenase E2 protein] N6-S-[2-methylpropanoyl]dihydrolipoyl-L-lysine + CoA  (intracellular)
   Genes: MetaCyc_GJU4_360_MONOMER

53. MNXR24112_i, EC 1.2.4.1
   H(+) + pyruvate + a [pyruvate dehydrogenase E2 protein] N6-lipoyl-L-lysine <-> CO(2) + a [pyruvate dehydrogenase E2 protein] N6-S-acetyldihydrolipoyl-L-lysine  (intracellular)
   Genes: MetaCyc_GJU4_259_MONOMER or MetaCyc_GJU4_260_MONOMER or MetaCyc_GJU4_261_MONOMER

54. MNXR62612_i
   Thiamine diphosphate + a [pyruvate dehydrogenase E2 protein] N6-S-acetyldihydrolipoyl-L-lysine <-> a [pyruvate dehydrogenase E2 protein] N6-lipoyl-L-lysine + 2-Hydroxyethyl-ThPP  (intracellular)
   Genes: MetaCyc_GJU4_259_MONOMER or MetaCyc_GJU4_260_MONOMER or MetaCyc_GJU4_261_MONOMER

55. MNXR24110_i, EC 1.8.1.4
   H(+) + NADH(2-) + a [pyruvate dehydrogenase E2 protein] N6-lipoyl-L-lysine <-> a [pyruvate dehydrogenase E2 protein] N6-dihydrolipoyl-L-lysine + NAD(+)  (intracellular)
   Genes: MetaCyc_GJU4_259_MONOMER or MetaCyc_GJU4_260_MONOMER or MetaCyc_GJU4_261_MONOMER or MetaCyc_GJU4_588_MONOMER

56. MNXR24111_i, EC 2.3.1.12
   CoA + a [pyruvate dehydrogenase E2 protein] N6-S-acetyldihydrolipoyl-L-lysine <-> a [pyruvate dehydrogenase E2 protein] N6-dihydrolipoyl-L-lysine + acetyl-CoA(4-)  (intracellular)
   Genes: MetaCyc_GJU4_259_MONOMER or MetaCyc_GJU4_260_MONOMER or MetaCyc_GJU4_261_MONOMER

57. MNXR61851_i, EC 2.3.1.9
   CoA + acetoacetyl-CoA <-> 2 acetyl-CoA(4-)  (intracellular)

58. MNXR19386_i, EC 2.3.1.180
   CoA + CO(2) + an acetoacetyl-[acp] <-> acetyl-CoA(4-) + a malonyl-[acp]  (intracellular)
   Genes: MetaCyc_GJU4_253_MONOMER or MetaCyc_GJU4_819_MONOMER

59. MNXR62388_i, EC 2.3.1.180
   a 3-oxo-glutaryl-[acp] methyl ester + CoA + CO(2) <-> a malonyl-[acp] + malonyl-CoA methyl ester  (intracellular)

60. MNXR62017_i, EC 2.3.1.39
   H(+) + holo-[acyl-carrier protein] + malonyl-CoA <-> CoA + a malonyl-[acp]  (intracellular)
   Genes: MetaCyc_GJU4_252_MONOMER or MetaCyc_GJU4_863_MONOMER

61. MNXR47463_i, EC 2.3.1.41
   CO(2) + an acetoacetyl-[acp] + holo-[acyl-carrier protein] <-> acetyl-[acyl-carrier protein] + a malonyl-[acp]  (intracellular)
   Genes: MetaCyc_GJU4_253_MONOMER or MetaCyc_GJU4_819_MONOMER or MetaCyc_GJU4_863_MONOMER

62. MNXR37884_i, EC 2.3.1.41
   CO(2) + a 3-oxo-myristoyl-[acp] + holo-[acyl-carrier protein] <-> a dodecanoyl-[acp] + a malonyl-[acp]  (intracellular)
   Genes: MetaCyc_GJU4_863_MONOMER

63. MNXR36837_i, EC 2.3.1.41
   CO(2) + a 3-oxoacyl-[acp] + holo-[acyl-carrier protein] <-> a 2,3,4-saturated fatty acyl-[acp] + a malonyl-[acp]  (intracellular)
   Genes: MetaCyc_GJU4_253_MONOMER or MetaCyc_GJU4_819_MONOMER or MetaCyc_GJU4_863_MONOMER

64. MNXR20331_i, EC 1.3.1.10
   H(+) + a trans-2-enoyl-[acyl-carrier protein] + NADPH <-> NADP(+) + a 2,3,4-saturated fatty acyl-[acp]  (intracellular)
   Genes: MetaCyc_GJU4_863_MONOMER

65. MNXR63931_i, EC 2.3.1.51
   a 1,2-diacylglycerol-3-phosphate + holo-[acyl-carrier protein] <-> 1-acyl-sn-glycerol 3-phosphate + a 2,3,4-saturated fatty acyl-[acp]  (intracellular)

66. acyl-ACP:sn-glycerol-3-phosphate 1-O-acyltransferase, EC 2.3.1.15
   sn-glycerol 3-phosphate(2-) + acyl-[acyl-carrier protein] <-> 1-acyl-sn-glycerol 3-phosphate + holo-[acyl-carrier protein]  (intracellular)
   Genes: MetaCyc_GJU4_858_MONOMER

67. acyl-ACP:1-acyl-sn-glycerol-3-phosphate 2-O-acyltransferase, EC 2.3.1.51
   a 1,2-diacylglycerol-3-phosphate + holo-[acyl-carrier protein] <-> 1-acyl-sn-glycerol 3-phosphate + acyl-[acyl-carrier protein]  (intracellular)
   Genes: MetaCyc_GJU4_480_MONOMER or MetaCyc_GJU4_824_MONOMER

68. RXN-13835
   acyl-[acyl-carrier protein] + a reduced flavodoxin + dioxygen <-> a 7-hydroxy-long-chain acyl-[acp]: + an oxidized flavodoxin + H2O  (intracellular)

69. RXN-13991
   a 7,8-dihydroxy-long-chain acyl-[acp]: + dioxygen + a reduced flavodoxin <-> 7-oxoheptanoyl-[acyl-carrier-protein]: + an n-alkanal + 2 H2O + an oxidized flavodoxin  (intracellular)

70. RXN-13834
   acyl-[acyl-carrier protein] + 2 a reduced flavodoxin + 3 dioxygen <-> a pimelyl-[acp] + an n-alkanal + 2 an oxidized flavodoxin + 3 H2O + H(+)  (intracellular)

71. MNXR21513_i, EC 3.1.1.85
   H(+) + a pimelyl-[acp] + methanol <-> a pimelyl-[acp] methyl ester + H2O  (intracellular)

72. MNXR21512_i, EC 1.3.1.10
   H(+) + an enoylpimelyl-[acp] methyl ester + NADPH <-> a pimelyl-[acp] methyl ester + NADP(+)  (intracellular)

73. MNXR5632_i, EC 1.1.1.-, 1.1.1.42
   H(+) + oxalatosuccinate(3-) + NADPH <-> D-threo-isocitrate(3-) + NADP(+)  (intracellular)

74. MNXR444_i, EC 4.2.1.3
   H2O + cis-aconitate(3-) <-> D-threo-isocitrate(3-)  (intracellular)

75. MNXR3069_i, EC 1.1.1.42
   D-threo-isocitrate(3-) + NADP(+) <-> CO(2) + 2-oxoglutarate + NADPH  (intracellular)

76. MNXR19607_i, EC 1.2.4.2
   2 H(+) + a [2-oxoglutarate dehydrogenase E2 protein] N6-lipoyl-L-lysine + 2-oxoglutarate <-> a [2-oxoglutarate dehydrogenase E2 protein] N6-S-succinyldihydrolipoyl-L-lysine + CO(2)  (intracellular)
   Genes: MetaCyc_GJU4_57_MONOMER or MetaCyc_GJU4_89_MONOMER

77. MNXR63852_i, EC 2.3.1.61
   H(+) + a [2-oxoglutarate dehydrogenase E2 protein] N6-dihydrolipoyl-L-lysine + succinyl-CoA <-> CoA + a [2-oxoglutarate dehydrogenase E2 protein] N6-S-succinyldihydrolipoyl-L-lysine  (intracellular)
   Genes: MetaCyc_GJU4_57_MONOMER

78. MNXR63795_i, EC 2.3.1.41
   H(+) + a decanoyl-[acp] + malonyl-CoA <-> CoA + CO(2) + a 3-oxo-dodecanoyl-[acp]  (intracellular)
   Genes: MetaCyc_GJU4_863_MONOMER

79. MNXR23874_i, EC 1.1.1.100
   H(+) + NADPH + a 3-oxo-dodecanoyl-[acp] <-> a (R)-3-hydroxydodecanoyl-[acp] + NADP(+)  (intracellular)
   Genes: MetaCyc_GJU4_251_MONOMER or MetaCyc_GJU4_863_MONOMER

80. MNXR23875_i, EC 4.2.1.59
   H2O + a trans dodec-2-enoyl-[acp] <-> a (R)-3-hydroxydodecanoyl-[acp]  (intracellular)

81. MNXR64079_i, EC 1.1.1.100
   H(+) + a cis,cis-delta17,29-3-oxo-C48:2-[acp] + NADPH <-> a cis,cis-delta17,29-3-hydroxyC48:2-[acp] + NADP(+)  (intracellular)
   Genes: MetaCyc_GJU4_251_MONOMER

82. MNXR64035_i, EC 1.1.1.100
   H(+) + a cis-delta9-3-oxo-C28:1-[acp] + NADPH <-> a cis-delta9-3-hydroxyC28:1-[acp] + NADP(+)  (intracellular)
   Genes: MetaCyc_GJU4_251_MONOMER

83. MNXR64021_i, EC 1.1.1.100
   H(+) + a cis-delta11-3-oxo-C30:1-[acp] + NADPH <-> a cis-delta11-3-hydroxyC30:1-[acp] + NADP(+)  (intracellular)
   Genes: MetaCyc_GJU4_251_MONOMER

84. MNXR64043_i, EC 1.1.1.100
   H(+) + a cis-delta21-3-oxo-C40:1-[acp] + NADPH <-> a cis-delta21-3-hydroxyC40:1-[acp] + NADP(+)  (intracellular)
   Genes: MetaCyc_GJU4_251_MONOMER

85. MNXR64012_i, EC 1.1.1.100
   H(+) + a cis-delta19-3-oxo-C38:1-[acp] + NADPH <-> a cis-delta19-3-hydroxyC38:1-[acp] + NADP(+)  (intracellular)
   Genes: MetaCyc_GJU4_251_MONOMER

86. MNXR64031_i, EC 1.1.1.100
   H(+) + a cis,cis-delta13,25-3-oxo-C44:2-[acp] + NADPH <-> a cis,cis-delta13,25-3-hydroxyC44:2-[acp] + NADP(+)  (intracellular)
   Genes: MetaCyc_GJU4_251_MONOMER

87. MNXR23892_i, EC 1.1.1.100
   H(+) + a 3-oxo-cis-vaccenoyl-[acp] + NADPH <-> a (R)-3-hydroxy-cis-vaccenoyl-[acp] + NADP(+)  (intracellular)
   Genes: MetaCyc_GJU4_251_MONOMER

88. MNXR23893_i, EC 4.2.1.59
   a (R)-3-hydroxy-cis-vaccenoyl-[acp] <-> a cis-vaccen-2-enoyl-[acp] + H2O  (intracellular)

89. MNXR23894_i
   H(+) + a cis-vaccen-2-enoyl-[acp] + NADPH <-> a cis-vaccenoyl-[acp] + NADP(+)  (intracellular)

90. MNXR37890_i, EC 3.1.2.14
   H(+) + cis-vaccenate + holo-[acyl-carrier protein] <-> a cis-vaccenoyl-[acp] + H2O  (intracellular)

91. MNXR20965_i, EC 1.1.1.100
   H(+) + a 3-oxo-cis-Δ7-tetradecenoyl-[acp] + NADPH <-> a 3R-hydroxy cis Δ7-tetradecenoyl-[acp] + NADP(+)  (intracellular)
   Genes: MetaCyc_GJU4_251_MONOMER

92. MNXR20966_i, EC 4.2.1.59
   a 3R-hydroxy cis Δ7-tetradecenoyl-[acp] <-> a trans-Δ3-cis-Δ7-tetradecenoyl-[acp] + H2O  (intracellular)

93. MNXR20967_i, EC 1.3.1.10
   H(+) + a trans-Δ3-cis-Δ7-tetradecenoyl-[acp] + NADPH <-> a cis-Δ7-tetradecenoyl-[acp] + NADP(+)  (intracellular)

94. MNXR37316_i, EC 2.3.1.41
   a 3-oxo-cis-Δ9-hexadecenoyl-[acp] + CO(2) + holo-[acyl-carrier protein] <-> a cis-Δ7-tetradecenoyl-[acp] + a malonyl-[acp]  (intracellular)

95. MNXR37831_i
   3 H2O + isobutyryl-CoA + 2 a malonyl-[acp] <-> CoA + 4 dioxygen + 8-methylnonenoate + 2 holo-[acyl-carrier protein]  (intracellular)
   Genes: MetaCyc_GJU4_863_MONOMER

96. MNXR38007_i, EC 2.3.1.51
   1-palmitoyl-sn-glycerol 3-phosphate + a palmitoyl-[acp] <-> dipalmitoyl phosphatidate + holo-[acyl-carrier protein]  (intracellular)

97. MNXR37931_i
   a cis-Δ3-decenoyl-[acp] + a malonyl-[acp] <-> a 3-oxo-cis-Δ5-dodecenoyl-[acp] + CO(2) + holo-[acyl-carrier protein]  (intracellular)
   Genes: MetaCyc_GJU4_253_MONOMER or MetaCyc_GJU4_819_MONOMER

98. MNXR24130_i, EC 1.1.1.100
   H(+) + a 3-oxo-cis-Δ5-dodecenoyl-[acp] + NADPH <-> a 3R-hydroxy cis Δ5-dodecenoyl-[acp] + NADP(+)  (intracellular)
   Genes: MetaCyc_GJU4_251_MONOMER

99. MNXR24131_i, EC 4.2.1.59
   a trans-Δ3-cis-Δ5-dodecenoyl-[acp] + H2O <-> a 3R-hydroxy cis Δ5-dodecenoyl-[acp]  (intracellular)

100. MNXR64085_i, EC 1.1.1.100
   H(+) + a cis,cis-delta11,29-3-oxo-C48:2-[acp] + NADPH <-> a cis,cis-delta11,29-3-hydroxy C48:2-[acp] + NADP(+)  (intracellular)
   Genes: MetaCyc_GJU4_251_MONOMER

101. MNXR64074_i, EC 1.1.1.100
   H(+) + a cis,cis-delta21,39-3-oxo-C58:2-[acp] + NADPH <-> a cis,cis-delta21,39-3-hydroxyC58:2-[acp] + NADP(+)  (intracellular)
   Genes: MetaCyc_GJU4_251_MONOMER

102. MNXR64040_i, EC 1.1.1.100
   H(+) + a cis,cis-delta7,19-3-oxo-C38:2-[acp] + NADPH <-> a cis,cis-delta7,19-3-hydroxyC38:2-[acp] + NADP(+)  (intracellular)
   Genes: MetaCyc_GJU4_251_MONOMER

103. MNXR21510_i, EC 1.1.1.100
   H(+) + a 3-oxo-pimelyl-[acp] methyl ester + NADPH <-> a 3R-hydroxypimelyl-[acp] methyl ester + NADP(+)  (intracellular)
   Genes: MetaCyc_GJU4_251_MONOMER

104. MNXR21511_i, EC 4.2.1.59
   a 3R-hydroxypimelyl-[acp] methyl ester <-> an enoylpimelyl-[acp] methyl ester + H2O  (intracellular)

105. MNXR64091_i, EC 1.1.1.100
   H(+) + a cis,cis-delta19,31-3-oxo-C50:2-[acp] + NADPH <-> a cis,cis-delta19,31-3-hydroxyC50:2-[acp] + NADP(+)  (intracellular)
   Genes: MetaCyc_GJU4_251_MONOMER

106. MNXR24442_i, EC 1.1.1.100
   NADPH + a 3-oxo-behenoyl-[acp] <-> NADP(+) + a (R)-3-hydroxybehenoyl-[acp]  (intracellular)
   Genes: MetaCyc_GJU4_251_MONOMER

107. MNXR24505_i, EC 4.2.1.-
   H2O + a trans-docos-2-enoyl-[acp] <-> a (R)-3-hydroxybehenoyl-[acp]  (intracellular)

108. MNXR64024_i, EC 1.1.1.100
   H(+) + a cis,cis-delta5,23-3-oxo-C42:2-[acp] + NADPH <-> a cis,cis-delta5,23-3-hydroxyC42:2-[acp] + NADP(+)  (intracellular)
   Genes: MetaCyc_GJU4_251_MONOMER

109. MNXR64017_i, EC 1.1.1.100
   H(+) + a cis,cis-delta15,33-3-oxo-C52:2-[acp] + NADPH <-> a cis,cis-delta15,33-3-hydroxy C52:2-[acp] + NADP(+)  (intracellular)
   Genes: MetaCyc_GJU4_251_MONOMER

110. MNXR23932_i, EC 1.1.1.100
   H(+) + a 3-oxo-stearoyl-[acp] + NADPH <-> a (R)-3-hydroxystearoyl-[acp] + NADP(+)  (intracellular)
   Genes: MetaCyc_GJU4_251_MONOMER

111. MNXR23933_i, EC 4.2.1.59
   a trans-octadec-2-enoyl-[acp] + H2O <-> a (R)-3-hydroxystearoyl-[acp]  (intracellular)

112. MNXR64080_i, EC 1.1.1.100
   H(+) + a cis-delta5-3-oxo-C24:1-[acp] + NADPH <-> a cis-delta5-3-hydroxyC24:1-[acp] + NADP(+)  (intracellular)
   Genes: MetaCyc_GJU4_251_MONOMER

113. MNXR64056_i, EC 1.1.1.100
   H(+) + a cis,cis-delta7,25-3-oxo-C44:2-[acp] + NADPH <-> a cis,cis-delta7,25-3-hydroxyC44:2-[acp] + NADP(+)  (intracellular)
   Genes: MetaCyc_GJU4_251_MONOMER

114. MNXR20969_i, EC 1.1.1.100
   H(+) + a 3-oxo-cis-Δ9-hexadecenoyl-[acp] + NADPH <-> a 3R-hydroxy cis Δ9-hexadecenoyl-[acp] + NADP(+)  (intracellular)
   Genes: MetaCyc_GJU4_251_MONOMER

115. MNXR20970_i, EC 4.2.1.59
   a 3R-hydroxy cis Δ9-hexadecenoyl-[acp] <-> a trans-Δ3-cis-Δ9-hexadecenoyl-[acp] + H2O  (intracellular)

116. MNXR20971_i, EC 1.3.1.10
   H(+) + a trans-Δ3-cis-Δ9-hexadecenoyl-[acp] + NADPH <-> NADP(+) + a palmitoleoyl-[acp]  (intracellular)

117. MNXR37888_i, EC 3.1.2.14
   H2O + a palmitoleoyl-[acp] <-> H(+) + holo-[acyl-carrier protein] + palmitoleate  (intracellular)

118. MNXR37315_i, EC 2.3.1.41
   a 3-oxo-cis-Δ7-tetradecenoyl-[acp] + CO(2) + holo-[acyl-carrier protein] <-> a cis-Δ5-dodecenoyl-[acp] + a malonyl-[acp]  (intracellular)

119. MNXR24132_i, EC 1.3.1.10
   H(+) + a trans-Δ3-cis-Δ5-dodecenoyl-[acp] + NADPH <-> a cis-Δ5-dodecenoyl-[acp] + NADP(+)  (intracellular)

120. MNXR64086_i, EC 1.1.1.100
   H(+) + a cis-delta17-3-oxo-C36:1-[acp] + NADPH <-> a cis-delta17-3-hydroxyC36:1-[acp] + NADP(+)  (intracellular)
   Genes: MetaCyc_GJU4_251_MONOMER

121. MNXR62733_i, EC 1.1.1.100
   H(+) + NADPH + 3-oxo-eicosatrienoyl-CoA <-> NADP(+) + 3-hydroxy-eicosatrienoyl-CoA  (intracellular)
   Genes: MetaCyc_GJU4_251_MONOMER

122. MNXR64075_i, EC 1.1.1.100
   H(+) + a cis,cis-delta11,23-3-oxo-C42:2-[acp] + NADPH <-> a cis,cis-delta11,23-3-hydroxyC42:2-[acp] + NADP(+)  (intracellular)
   Genes: MetaCyc_GJU4_251_MONOMER